Purine synthesis in Escherichia coli PA11
Subsystem of AGORA2 Escherichia coli PA11, a genome-scale metabolic model of Escherichia coli PA11, version 2.01. It holds 13 reactions and 11 genes.

- N6-(1,2-Dicarboxyethyl)-AMP ⇌ AMP + Fumarate in the cytosol. adenylsuccinate lyase (EC 4.3.2.2), encoded by BB94_RS16355. Rhea 16856; KEGG R01083; MetaNetX MNXR95493.
- (S)-2-[5-Amino-1-(5-phospho-D-ribosyl)imidazole-4-carboxamido]succinate ⇌ 5-Amino-1-(5-Phospho-D-ribosyl)imidazole-4-carboxamide + Fumarate in the cytosol. adenylosuccinate lyase (EC 4.3.2.2), encoded by BB94_RS16355. MetaNetX MNXR95494.
- 10-Formyltetrahydrofolate + 5-Amino-1-(5-Phospho-D-ribosyl)imidazole-4-carboxamide ⇌ 5-Formamido-1-(5-phospho-D-ribosyl)imidazole-4-carboxamide + 5,6,7,8-Tetrahydrofolate in the cytosol. Phosphoribosylaminoimidazolecarboxamide Formyltransferase (EC 2.1.2.3), encoded by 1051349.3.4793_12.peg. Rhea 22195; KEGG R04560; MetaNetX MNXR95639.
- H2O + IMP ⇌ 5-Formamido-1-(5-phospho-D-ribosyl)imidazole-4-carboxamide in the cytosol. IMP Cyclohydrolase (EC 2.1.2.3, 3.5.4.10), encoded by 1051349.3.4793_12.peg. Rhea 18448; KEGG R01127; MetaNetX MNXR100783.
- L-glutamine + H2O + 5-Phospho-alpha-D-ribose 1-diphosphate → L-glutamate + Diphosphate + 5-Phospho-beta-D-ribosylamine in the cytosol. Glutamine Phosphoribosyldiphosphate Amidotransferase (EC 2.4.2.14), encoded by 1051349.3.2942.peg. Rhea 14908; KEGG R01072; MetaNetX MNXR100287.
- ATP + Glycine + 5-Phospho-beta-D-ribosylamine → ADP + N1-(5-Phospho-D-ribosyl)glycinamide + H+ + phosphate in the cytosol. phosphoribosylglycinamide synthetase (EC 6.3.4.13), encoded by 1051349.3.4792.peg. MetaNetX MNXR69784.
- 10-Formyltetrahydrofolate + N1-(5-Phospho-D-ribosyl)glycinamide → N2-Formyl-N1-(5-phospho-D-ribosyl)glycinamide + H+ + 5,6,7,8-Tetrahydrofolate in the cytosol. phosphoribosylglycinamide formyltransferase, irreversible (EC 2.1.2.2), encoded by 1051349.3.3151_3.peg. MetaNetX MNXR2551.
- ATP + N2-Formyl-N1-(5-phospho-D-ribosyl)glycinamide + L-glutamine + H2O → ADP + 2-(Formamido)-N1-(5-phospho-D-ribosyl)acetamidine + L-glutamate + H+ + phosphate in the cytosol. Phosphoribosylformylglycinamidine Synthase (EC 6.3.5.3), encoded by 1051349.3.3216_5_6.peg or 1051349.3.3216_5_6.peg. MetaNetX MNXR103165.
- ATP + 2-(Formamido)-N1-(5-phospho-D-ribosyl)acetamidine → ADP + 5-amino-1-(5-phospho-D-ribosyl)imidazole + 2 H+ + phosphate in the cytosol. phosphoribosylaminoimidazole synthase (EC 6.3.3.1), encoded by 1051349.3.3150_8.peg. MetaNetX MNXR103157.
- 5-amino-1-(5-phospho-D-ribosyl)imidazole + ATP + Bicarbonate → 5-amino-1-(5-phospho-D-ribosyl)imidazole-4-carboxylate + ADP + H+ + phosphate in the cytosol. Phosphoribosylaminoimidazole carboxylase (EC 4.1.1.21), encoded by 1051349.3.735_15.peg. MetaNetX MNXR79878.
- 5-amino-1-(5-phospho-D-ribosyl)imidazole-4-carboxylate + L-aspartate + ATP → (S)-2-[5-Amino-1-(5-phospho-D-ribosyl)imidazole-4-carboxamido]succinate + ADP + H+ + phosphate in the cytosol. phosphoribosylaminoimidazolesuccinocarboxamide synthase (EC 6.3.2.6), encoded by 1051349.3.3127_10.peg. MetaNetX MNXR103158.
- ATP + Formate + N1-(5-Phospho-D-ribosyl)glycinamide → ADP + N2-Formyl-N1-(5-phospho-D-ribosyl)glycinamide + H+ + phosphate in the cytosol. GAR transformylase-T (EC 2.1.2.-), encoded by BB94_RS12945. MetaNetX MNXR2552.
- ATP + Inosine → ADP + H+ + IMP in the cytosol. Insosine Kinase (EC 2.7.1.73), encoded by BB94_RS20370. Rhea 21143; KEGG R01131; MetaNetX MNXR100845.

Genes: BB94_RS16355, 1051349.3.4793_12.peg, 1051349.3.735_15.peg, 1051349.3.3151_3.peg, BB94_RS12945, 1051349.3.2942.peg, BB94_RS20370, 1051349.3.4792.peg, 1051349.3.3150_8.peg, 1051349.3.3127_10.peg, 1051349.3.3216_5_6.peg